bc1002 (lanl/metconsin): Streptomycin biosynthesis
Organism: an organism or community that the file does not name
4 reactions and 1 gene.
The model file names no subsystems; reactions are grouped by the subsystem or pathway that their identifiers have in BiGG, VMH, KEGG or MetaCyc, so a group may be only a fragment of its pathway.

1. dTTP:alpha-D-glucose-1-phosphate thymidylyltransferase (rxn01675_c0), EC 2.7.7.24
   Glucose-1-phosphate + TTP => dTDPglucose + PPi  (cytosol)

2. dTDPglucose 4,6-hydro-lyase (rxn01997_c0), EC 4.2.1.46
   dTDPglucose => H2O + dTDP-4-oxo-6-deoxy-D-glucose  (cytosol)
   Genes: MAKIAIDN_03737

3. dTDP-4-dehydro-6-deoxy-D-glucose 3,5-epimerase (rxn02000_c0), EC 5.1.3.13
   dTDP-4-oxo-6-deoxy-D-glucose => dTDP-4-oxo-L-rhamnose  (cytosol)

4. dTDP-6-deoxy-L-mannose:NADP+ 4-oxidoreductase (rxn02003_c0), EC 1.1.1.133
   NADPH + H+ + dTDP-4-oxo-L-rhamnose => dTDP-rhamnose + NADP  (cytosol)